One subsystem of Lactobacillus paracollinoides strain TMW 1.1979 (Tjmoutinho/Lactobacillus), a genome-scale metabolic model of Secundilactobacillus paracollinoides: 6 reactions and 8 genes.
The model file names no subsystems; reactions are grouped by the subsystem or pathway that their identifiers have in BiGG, VMH, KEGG or MetaCyc, so a group may be only a fragment of its pathway.

reaction | equation | compartment | EC | gene rule | PMID
(2S,3S)-3-hydroxy-2-methylbutanoyl-CoA:NAD+ oxidoreductase | NAD + 2-methyl-3-hydroxy-butyryl-CoA <=> NADH + H+ + 2-Methylacetoacetyl-CoA | cytosol | 1.1.1.178, 1.1.1.35 | (240427_._19_._peg_._163 or 240427_._19_._peg_._201 or 240427_._19_._peg_._2987 or 240427_._19_._peg_._377 or 240427_._19_._peg_._960) or (240427_._19_._peg_._163 or 240427_._19_._peg_._201 or 240427_._19_._peg_._2987 or 240427_._19_._peg_._377 or 240427_._19_._peg_._960) | -
acetyl-CoA:propanoyl-CoA 2-C-acetyltransferase | Acetyl-CoA + Propionyl-CoA <=> CoA + 2-Methylacetoacetyl-CoA | cytosol | 2.3.1.16, 2.3.1.9 | 240427_._19_._peg_._1084 | -
L-Isoleucine:2-oxoglutarate aminotransferase | 2-Oxoglutarate + L-Isoleucine <=> L-Glutamate + 3MOP | cytosol | 2.6.1.42 | 240427_._19_._peg_._2124 | -
L-Valine:2-oxoglutarate aminotransferase | 2-Oxoglutarate + L-Valine <=> L-Glutamate + 3-Methyl-2-oxobutanoate | cytosol | 2.6.1.42, 2.6.1.6 | 240427_._19_._peg_._2124 | -
L-Leucine:2-oxoglutarate aminotransferase | 2-Oxoglutarate + L-Leucine <=> L-Glutamate + 4MOP | cytosol | 2.6.1.42, 2.6.1.6, 2.6.1.67 | 240427_._19_._peg_._2124 | -
(2S)-alpha-Leucine 2,3-aminomutase | L-Leucine <=> L-beta-Leucine | cytosol | 5.4.3.7 | 240427_._19_._peg_._434 | -

Genes: 240427_._19_._peg_._163, 240427_._19_._peg_._201, 240427_._19_._peg_._2987, 240427_._19_._peg_._377, 240427_._19_._peg_._960, 240427_._19_._peg_._2124, 240427_._19_._peg_._434, 240427_._19_._peg_._1084

Subsystem: Valine, leucine and isoleucine degradation